# Cardiolipin Biosynthesis CL(10:0/i-20:0/25:0/a-25:0) (SMP0182316)

Organism: Homo sapiens
Category: Metabolite Pathway / Metabolic

## Description
Cardiolipin (CL) is an important component of the inner mitochondrial membrane where it constitutes about 20% of the total lipid composition. It is essential for the optimal function of numerous enzymes that are involved in mitochondrial energy metabolism (Wikipedia). Cardiolipin biosynthesis occurs mainly in the mitochondria, but there also exists an alternative synthesis route for CDP-diacylglycerol that takes place in the endoplasmic reticulum. This second route may supplement this pathway. All membrane-localized enzymes are coloured dark green in the image. First, dihydroxyacetone phosphate (or glycerone phosphate) from glycolysis is used by the cytosolic enzyme glycerol-3-phosphate dehydrogenase [NAD(+)] to synthesize sn-glycerol 3-phosphate. Second, the mitochondrial outer membrane enzyme glycerol-3-phosphate acyltransferase esterifies an acyl-group to the sn-1 position of sn-glycerol 3-phosphate to form 1-acyl-sn-glycerol 3-phosphate (lysophosphatidic acid or LPA). Third, the enzyme 1-acyl-sn-glycerol-3-phosphate acyltransferase converts LPA into phosphatidic acid (PA or 1,2-diacyl-sn-glycerol 3-phosphate) by esterifying an acyl-group to the sn-2 position of the glycerol backbone. PA is then transferred to the inner mitochondrial membrane to continue cardiolipin synthesis. Fourth, magnesium-dependent phosphatidate cytidylyltransferase catalyzes the conversion of PA into CDP-diacylglycerol. Fifth, CDP-diacylglycerol--glycerol-3-phosphate 3-phosphatidyltransferase synthesizes phosphatidylglycerophosphate (PGP). Sixth, phosphatidylglycerophosphatase and protein-tyrosine phosphatase dephosphorylates PGP to form phosphatidylglycerol (PG). Last, cardiolipin synthase catalyzes the synthesis of cardiolipin by transferring a phosphatidyl group from a second CDP-diacylglycerol to PG. It requires a divalent metal cation cofactor.

## References
PMID 16678169, PMID 21173190, PMID 22409430, PMID 18238778, PMID 16460752, PMID 24549054, PMID 7772607, PMID 14702039, PMID 17974005